Alanine, aspartate and glutamate metabolism in Anaplasma phagocytophilum str. HZ
Subsystem of 212042.8 (emmamglass/PATHGENN), a genome-scale metabolic model of Anaplasma phagocytophilum str. HZ. It holds 10 reactions and 9 genes.
The model file names no subsystems; reactions are grouped by the subsystem or pathway that their identifiers have in BiGG, VMH, KEGG or MetaCyc, so a group may be only a fragment of its pathway.
Gene identifiers with a prefix, such as aph:APH_0669, appear to be sequence matches in KEGG and can belong to other species.

- 1-Pyrroline-5-carboxylate + 2 H2O + NADP ⇌ NADPH + L-Glutamate + H+ in the cytosol. (S)-1-Pyrroline-5-Carboxylate:Nadp+ Oxidoreductase (EC 1.5.1.12), encoded by aph:APH_0669.
- L-Aspartate + 2-Oxoglutarate ⇌ Oxaloacetate + L-Glutamate in the cytosol. 2-oxoglutarate-glutamate aminotransferase (EC 2.6.1.1), encoded by aph:APH_0660.
- H2O + NAD + L-Glutamate ⇌ NADH + NH3 + 2-Oxoglutarate + H+ in the cytosol. L-Glutamate:NAD+ oxidoreductase (deaminating) (EC 1.4.1.2, 1.4.1.3, 1.4.1.4), encoded by aph:APH_0553.
- NADP + 2 L-Glutamate ⇌ NADPH + 2-Oxoglutarate + L-Glutamine + H+ in the cytosol. GOGAT (EC 1.4.1.13), encoded by rpc:RPC_0703.
- H2O + NADP + L-Glutamate ⇌ NADPH + NH3 + 2-Oxoglutarate + H+ in the cytosol. Glutamate Dehydrogenase 2 (EC 1.4.1.3, 1.4.1.4), encoded by rpc:RPC_0703.
- H2O + L-Glutamine → NH3 + L-Glutamate in the cytosol. GLUN (EC 3.5.1.2, 3.5.1.38, 6.3.5.4), encoded by haxi:HAALTHF_04080n or aph:APH_0249 or aph:APH_0381.
- ATP + NH3 + L-Glutamate → ADP + Phosphate + L-Glutamine + H+ in the cytosol. Glutamate-Ammonia Ligase (EC 6.3.1.2), encoded by aph:APH_1061 or aph:APH_1246.
- 2 H2O + NAD + 1-Pyrroline-5-carboxylate ⇌ NADH + L-Glutamate + H+ in the cytosol. 1-Pyrroline-5-Carboxylate Dehydrogenase (EC 1.5.1.12), encoded by aph:APH_0669.
- L-Aspartate + H+ → CO2 + L-Alanine in the cytosol. L-Aspartate 4-Carboxy-Lyase (L-Alanine-Forming) (EC 4.1.1.12), no gene assigned.
- ATP + NH3 + L-Aspartate → PPi + AMP + 2 H+ + L-Asparagine in the cytosol. L-Aspartate:ammonia ligase (AMP-forming) (EC 6.3.1.1, 6.3.5.4), no gene assigned.

Genes: aph:APH_0660, haxi:HAALTHF_04080n, aph:APH_0249, aph:APH_0381, aph:APH_0553, aph:APH_1061, aph:APH_1246, aph:APH_0669, rpc:RPC_0703